One subsystem of SRR9221901.asm1 (Gibbons-Lab/2021_microbiome_course_data), a genome-scale metabolic model of an organism or community that the file does not name: 5 reactions and 4 genes.
The model file names no subsystems; reactions are grouped by the subsystem or pathway that their identifiers have in BiGG, VMH, KEGG or MetaCyc, so a group may be only a fragment of its pathway.

1. Malic enzyme (NAD), EC 1.1.1.38, 1.1.1.39
   L-Malate + NAD+ → CO2 + NADH + Pyruvate  (cytosol)
   Genes: k141_109_2

2. Malic enzyme (NADP), EC 1.1.1.40
   L-Malate + NADP+ → CO2 + NADPH + Pyruvate  (cytosol)
   Genes: k141_109_2

3. Inorganic diphosphatase, EC 3.6.1.1
   H2O + Diphosphate → H+ + 2 Phosphate  (cytosol)
   Genes: k141_4_38 or k141_70_51

4. Inorganic triphosphatase, EC 3.6.1.25
   H2O + Inorganic triphosphate → H+ + Phosphate + Diphosphate  (cytosol)
   Genes: k141_4_38

5. Phosphoenolpyruvate carboxykinase, EC 4.1.1.49
   ATP + Oxaloacetate → ADP + CO2 + Phosphoenolpyruvate  (cytosol)
   Genes: k141_45_44

Subsystem: Anaplerotic Reactions